Phenylalanine, tyrosine and tryptophan biosynthesis - Actinoplanes sp. NBRC 14428
KEGG pathway actr00400
Organism: Actinoplanes sp. NBRC 14428 (Prokaryotes > Bacteria > Actinomycetota > Actinoplanes)
The steps and any description are KEGG's general ones. This genome's genes are matched to them by orthology.
Class: Metabolism > Amino acid metabolism

[Shikimate pathway, phosphoenolpyruvate + erythrose-4P => chorismate (module M00022, partly present)]
(1) Phosphoenolpyruvate + D-Erythrose 4-phosphate => 2-Dehydro-3-deoxy-D-arabino-heptonate 7-phosphate. Phosphoenolpyruvate + D-Erythrose 4-phosphate + H2O <=> 2-Dehydro-3-deoxy-D-arabino-heptonate 7-phosphate + Orthophosphate (R01826, EC 2.5.1.54). Catalysed by 3-deoxy-7-phosphoheptulonate synthase: aroF_1 (Asp14428_25870), aroF_2 (Asp14428_39600).
(2) 2-Dehydro-3-deoxy-D-arabino-heptonate 7-phosphate => 3-Dehydroquinate. 2-Dehydro-3-deoxy-D-arabino-heptonate 7-phosphate <=> 3-Dehydroquinate + Orthophosphate (R03083, EC 4.2.3.4). Catalysed by 3-dehydroquinate synthase: aroB (Asp14428_72130).
(3) 3-Dehydroquinate <=> 3-Dehydroshikimate. 3-Dehydroquinate <=> 3-Dehydroshikimate + H2O (R03084, EC 4.2.1.10). Catalysed by 3-dehydroquinate dehydratase II: aroQ (Asp14428_72140).
(4) 3-Dehydroshikimate <=> Shikimate. Reaction R02413. No gene is listed for this step.
(5) Shikimate => Shikimate 3-phosphate. ATP + Shikimate <=> ADP + Shikimate 3-phosphate (R02412, EC 2.7.1.71). Catalysed by shikimate kinase: aroK (Asp14428_72110).
(6) Shikimate 3-phosphate <=> 5-O-(1-Carboxyvinyl)-3-phosphoshikimate. Phosphoenolpyruvate + Shikimate 3-phosphate <=> Orthophosphate + 5-O-(1-Carboxyvinyl)-3-phosphoshikimate (R03460, EC 2.5.1.19). Catalysed by 3-phosphoshikimate 1-carboxyvinyltransferase: aroA (Asp14428_25420), Asp14428_58200.
(7) 5-O-(1-Carboxyvinyl)-3-phosphoshikimate => Chorismate. 5-O-(1-Carboxyvinyl)-3-phosphoshikimate <=> Chorismate + Orthophosphate (R01714, EC 4.2.3.5). Catalysed by chorismate synthase: aroC (Asp14428_72100).

[Tryptophan biosynthesis, chorismate => tryptophan (module M00023, partly present)]
(1) Chorismate => Anthranilate. Chorismate + Ammonia <=> Anthranilate + Pyruvate + H2O (R00985, EC 4.1.3.27). Catalysed by anthranilate synthase component I: Asp14428_24720. Alternatively: Chorismate + L-Glutamine <=> Anthranilate + Pyruvate + L-Glutamate (R00986, EC 4.1.3.27). Catalysed by anthranilate synthase component I: Asp14428_24720.
(2) Anthranilate <=> N-(5-Phospho-D-ribosyl)anthranilate. N-(5-Phospho-D-ribosyl)anthranilate + Diphosphate <=> Anthranilate + 5-Phospho-alpha-D-ribose 1-diphosphate (R01073, EC 2.4.2.18). Catalysed by anthranilate phosphoribosyltransferase: trpD (Asp14428_26370).
(3) N-(5-Phospho-D-ribosyl)anthranilate <=> 1-(2-Carboxyphenylamino)-1-deoxy-D-ribulose 5-phosphate (R03509, EC 5.3.1.24). Catalysed by phosphoribosyl isomerase A: hisA (Asp14428_25010).
(4) 1-(2-Carboxyphenylamino)-1-deoxy-D-ribulose 5-phosphate <=> Indoleglycerol phosphate. 1-(2-Carboxyphenylamino)-1-deoxy-D-ribulose 5-phosphate <=> Indoleglycerol phosphate + CO2 + H2O (R03508, EC 4.1.1.48). Catalysed by indole-3-glycerol phosphate synthase: trpC (Asp14428_24690).
(5) Indoleglycerol phosphate <=> L-Tryptophan. L-Serine + Indoleglycerol phosphate <=> L-Tryptophan + D-Glyceraldehyde 3-phosphate + H2O (R02722, EC 4.2.1.20). Catalysed by tryptophan synthase alpha chain: trpA (Asp14428_24670); tryptophan synthase beta chain: trpB-2 (Asp14428_09440), trpB (Asp14428_24680).

[Phenylalanine biosynthesis, chorismate => phenylpyruvate => phenylalanine (module M00024, partly present)]
(1) Chorismate <=> Prephenate (R01715, EC 5.4.99.5). Catalysed by chorismate mutase: Asp14428_37390.
(2) Prephenate => Phenylpyruvate. Prephenate <=> Phenylpyruvate + H2O + CO2 (R01373, EC 4.2.1.51). Catalysed by prephenate dehydratase: pheA (Asp14428_48010).
(3) Phenylpyruvate <=> L-Phenylalanine. L-Phenylalanine + 2-Oxoglutarate <=> Phenylpyruvate + L-Glutamate (R00694, EC 2.6.1.9). Catalysed by histidinol-phosphate aminotransferase: hisC_1 (Asp14428_25060), Asp14428_31460, hisC_2 (Asp14428_51710).

[Tyrosine biosynthesis, chorismate => HPP => tyrosine (module M00025, partly present)]
(1) Chorismate <=> Prephenate. Reaction R01715 (Asp14428_37390), as in step 1 of module M00024.
(2) Prephenate <=> 3-(4-Hydroxyphenyl)pyruvate. Prephenate + NAD+ <=> 3-(4-Hydroxyphenyl)pyruvate + CO2 + NADH + H+ (R01728, EC 1.3.1.12). Catalysed by prephenate dehydrogenase: Asp14428_50220.
(3) 3-(4-Hydroxyphenyl)pyruvate <=> L-Tyrosine. L-Tyrosine + 2-Oxoglutarate <=> 3-(4-Hydroxyphenyl)pyruvate + L-Glutamate (R00734, EC 2.6.1.9). Catalysed by histidinol-phosphate aminotransferase: hisC_1, Asp14428_31460, hisC_2.

[Further reactions]
* L-Arogenate => L-Phenylalanine. L-Arogenate <=> L-Phenylalanine + H2O + CO2 (R00691, EC 4.2.1.51). Catalysed by prephenate dehydratase: pheA.
* Chorismate => (4R,5R)-4,5-Dihydroxycyclohexa-1(6),2-diene-1-carboxylate. Chorismate + H2O <=> (4R,5R)-4,5-Dihydroxycyclohexa-1(6),2-diene-1-carboxylate + Pyruvate (R10583, EC 3.3.2.13). Catalysed by chorismatase: rapK (Asp14428_14190).
* Indoleglycerol phosphate <=> Indole. Indoleglycerol phosphate <=> Indole + D-Glyceraldehyde 3-phosphate (R02340, EC 4.2.1.20). Catalysed by tryptophan synthase alpha chain: trpA; tryptophan synthase beta chain: trpB-2, trpB.
* Indole => L-Tryptophan. L-Serine + Indole <=> L-Tryptophan + H2O (R00674, EC 4.2.1.20). Catalysed by tryptophan synthase alpha chain: trpA; tryptophan synthase beta chain: trpB-2, trpB.
